Cardiolipin Biosynthesis CL(18:0/18:2(9Z,12Z)/18:2(9Z,12Z)/20:1(11Z)) (SMP0099212, PW100235)

Organism: Drosophila melanogaster
Category: Metabolic

Reactions and transport:
1. NADH + Dihydroxyacetone phosphate + Hydrogen Ion => NAD + Glycerol 3-phosphate; catalysed by Glycerol-3-phosphate dehydrogenase [NAD(+)], cytoplasmic (Gpdh)
2. Stearoyl-CoA + Glycerol 3-phosphate => Coenzyme A + LPA(18:0/0:0); catalysed by BcDNA.GH07066 (mino)
3. Linoleoyl-CoA + LPA(18:0/0:0) => Coenzyme A + PA(18:0/18:2(9Z,12Z)); catalysed by 1-acyl-sn-glycerol-3-phosphate acyltransferase (Agpat1)
4. Transport: PA(18:0/18:2(9Z,12Z)) [Mitochondrial Outer Membrane] => PA(18:0/18:2(9Z,12Z)) [Mitochondrial Inner Membrane]
5. Cytidine triphosphate + PA(18:0/18:2(9Z,12Z)) => CDP-DG(18:0/18:2(9Z,12Z)) + Pyrophosphate; catalysed by Phosphatidate cytidylyltransferase (CdsA-RA); EC 2.7.7.41
6. CDP-DG(18:0/18:2(9Z,12Z)) + Glycerol 3-phosphate => Cytidine monophosphate + PGP(18:0/18:2(9Z,12Z)); catalysed by CDP-diacylglycerol--glycerol-3-phosphate 3-phosphatidyltransferase (PL D); EC 2.7.8.5
7. Water + PGP(18:0/18:2(9Z,12Z)) => PG(18:0/18:2(9Z,12Z)) + Phosphate; catalysed by Phosphatidylglycerophosphatase and protein-tyrosine phosphatase 1 (PTPMT1)
8. PG(18:0/18:2(9Z,12Z)) + CDP-DG(18:2(9Z,12Z)/20:1(11Z)) => Cytidine monophosphate + CL(18:0/18:2(9Z,12Z)/18:2(9Z,12Z)/20:1(11Z)); catalysed by Probable cardiolipin synthase (CMP-forming) (CLS)

Linked pathways:
Glycolysis via Dihydroxyacetone phosphate

Proteins:
Phosphatidate cytidylyltransferase (CdsA-RA, B6IDT4); BcDNA.GH07066 (mino, Q9Y137); 1-acyl-sn-glycerol-3-phosphate acyltransferase (Agpat1, Q9VYJ4); Glycerol-3-phosphate dehydrogenase [NAD(+)], cytoplasmic (Gpdh, Q9VML0); CDP-diacylglycerol--glycerol-3-phosphate 3-phosphatidyltransferase (PL D, Q9VE36); Phosphatidylglycerophosphatase and protein-tyrosine phosphatase 1 (PTPMT1, Q9VCI6); Probable cardiolipin synthase (CMP-forming) (CLS, Q9VBN4)

Metabolites:
CDP-DG(18:0/18:2(9Z,12Z)); CDP-DG(18:2(9Z,12Z)/20:1(11Z)); CL(18:0/18:2(9Z,12Z)/18:2(9Z,12Z)/20:1(11Z)); Coenzyme A; Cytidine monophosphate; Cytidine triphosphate; Dihydroxyacetone phosphate; Glycerol 3-phosphate; Hydrogen Ion; LPA(18:0/0:0); Linoleoyl-CoA; NAD; NADH; PA(18:0/18:2(9Z,12Z)); PG(18:0/18:2(9Z,12Z)); PGP(18:0/18:2(9Z,12Z)); Phosphate; Pyrophosphate; Stearoyl-CoA; Water

Description:
Cardiolipin (CL) is an important component of the inner mitochondrial membrane where it constitutes about 20% of the total lipid composition. It is essential for the optimal function of numerous enzymes that are involved in mitochondrial energy metabolism (Wikipedia). Cardiolipin biosynthesis occurs mainly in the mitochondria, but there also exists an alternative synthesis route for CDP-diacylglycerol that takes place in the endoplasmic reticulum. This second route may supplement this pathway. All membrane-localized enzymes are coloured dark green in the image. First, dihydroxyacetone phosphate (or glycerone phosphate) from glycolysis is used by the cytosolic enzyme glycerol-3-phosphate dehydrogenase [NAD(+)] to synthesize sn-glycerol 3-phosphate. Second, the mitochondrial outer membrane enzyme glycerol-3-phosphate acyltransferase esterifies an acyl-group to the sn-1 position of sn-glycerol 3-phosphate to form 1-acyl-sn-glycerol 3-phosphate (lysophosphatidic acid or LPA). Third, the enzyme 1-acyl-sn-glycerol-3-phosphate acyltransferase converts LPA into phosphatidic acid (PA or 1,2-diacyl-sn-glycerol 3-phosphate) by esterifying an acyl-group to the sn-2 position of the glycerol backbone. PA is then transferred to the inner mitochondrial membrane to continue cardiolipin synthesis. Fourth, magnesium-dependent phosphatidate cytidylyltransferase catalyzes the conversion of PA into CDP-diacylglycerol. Fifth, CDP-diacylglycerol--glycerol-3-phosphate 3-phosphatidyltransferase synthesizes phosphatidylglycerophosphate (PGP). Sixth, phosphatidylglycerophosphatase and protein-tyrosine phosphatase dephosphorylates PGP to form phosphatidylglycerol (PG). Last, cardiolipin synthase catalyzes the synthesis of cardiolipin by transferring a phosphatidyl group from a second CDP-diacylglycerol to PG. It requires a divalent metal cation cofactor.